Genome-scale model of Yarrowia lipolytica W29 (Wheeldon-Lab/iyali26_gem): Inositol phosphate metabolism
Organism: Yarrowia lipolytica
68 reactions and 33 genes.

1. 4PP-IP5 depyrophosphorylation to IP6 (R53), EC 3.6.1.52, 2.7.4.24
   H2O + 4-diphospho-1D-myo-inositol pentakisphosphate <=> 2 H+_p+1 + phosphate + myo-inositol hexakisphosphate  (cytoplasm)
   Genes: YALI1_B17927g [YALI1B17927g] or YALI1_A04817g [YALI1A04817g]

2. 4PP-IP5 pyrophosphorylation to 4,5-PP2-IP4 (R54), EC 2.7.-.-
   2 H+_p+1 + 4-diphospho-1D-myo-inositol pentakisphosphate + ATP => H2O + 4,5-bis(diphospho)-1D-myo-inositol tetrakisphosphate + ADP  (cytoplasm)
   Genes: YALI1_F18897g [YALI1F18897g]

3. 5PP-IP5 pyrophosphorylation to 4,5-PP2-IP4 (R68), EC 2.7.4.24
   15 H+_p+1 + phosphate + 5-diphospho-1D-myo-inositol pentakisphosphate <=> H2O + 4,5-bis(diphospho)-1D-myo-inositol tetrakisphosphate  (cytoplasm)
   Genes: YALI1_B17927g [YALI1B17927g]

4. 5-diphosphoinositol-1,2,3,4,6-pentakisphosphate diphosphohydrolase (R62), EC 3.6.1.52
   H2O + 5-diphospho-1D-myo-inositol pentakisphosphate + 11 H+_p+1 => phosphate + myo-inositol hexakisphosphate  (cytoplasm)
   Genes: YALI1_A04817g [YALI1A04817g]

5. 5-diphosphoinositol-1,2,3,4,6-pentakisphosphate synthase (R63), EC 2.7.4.21, 2.7.-.-
   myo-inositol hexakisphosphate + ATP => 12 H+_p+1 + ADP + 5-diphospho-1D-myo-inositol pentakisphosphate  (cytoplasm)
   Genes: YALI1_F18897g [YALI1F18897g]

6. 5PP-IP5 pyrophosphorylation to 5,6-PP2-IP4 (R69), EC 2.7.4.24
   15 H+_p+1 + phosphate + 5-diphospho-1D-myo-inositol pentakisphosphate <=> H2O + 5,6-bis(diphospho)-1D-myo-inositol tetrakisphosphate  (cytoplasm)
   Genes: YALI1_B17927g [YALI1B17927g]

7. diphosphoinositol-1,3,4,6-tetrakisphosphate diphosphohydrolase (R284)
   3 H2O + 5,6-bis(diphospho)-1D-myo-inositol tetrakisphosphate => 6 H+_p+1 + 3 phosphate + myo-inositol 1,3,4,5,6-pentakisphosphate  (cytoplasm)
   Genes: YALI1_A04817g [YALI1A04817g]
   MetaNetX MNXR142533

8. 6PP-IP5 depyrophosphorylation to IP6 (R72), EC 3.6.1.52, 2.7.4.24
   H2O + 6-diphospho-1D-myo-inositol pentakisphosphate <=> 2 H+_p+1 + phosphate + myo-inositol hexakisphosphate  (cytoplasm)
   Genes: YALI1_B17927g [YALI1B17927g] or YALI1_A04817g [YALI1A04817g]

9. 6PP-IP5 pyrophosphorylation to 5,6-PP2-IP4 (R73), EC 2.7.-.-
   2 H+_p+1 + ATP + 6-diphospho-1D-myo-inositol pentakisphosphate => H2O + ADP + 5,6-bis(diphospho)-1D-myo-inositol tetrakisphosphate  (cytoplasm)
   Genes: YALI1_F18897g [YALI1F18897g]

10. diphosphoinositol-1,3,4,6-tetrakisphosphate synthase (R285), EC 2.7.1.158, 2.7.-.-
   5 H+_p+1 + 2 phosphate + ATP + myo-inositol 1,3,4,5,6-pentakisphosphate => 2 H2O + ADP + 5,6-bis(diphospho)-1D-myo-inositol tetrakisphosphate  (cytoplasm)
   Genes: YALI1_F18897g [YALI1F18897g]
   MetaNetX MNXR142534

11. myo-inositol 1-phosphatase (R558), EC 3.1.3.25
   H2O + 1D-myo-inositol 1-phosphate + 2 H+_p+1 => phosphate + myo-inositol  (cytoplasm)
   Genes: YALI1_D05440g [YALI1D05440g]
   MetaNetX MNXR100828

12. myo-inositol-1-phosphate synthase (R559), EC 5.5.1.4
   D-glucose 6-phosphate => 1D-myo-inositol 1-phosphate + 2 H+_p+1  (cytoplasm)
   Genes: YALI1_B05798g [YALI1B05798g]
   MetaNetX MNXR101572

13. phosphatidylinositol 3-kinase (R665), EC 2.7.1.137, 2.7.11.1
   ATP + 1-phosphatidyl-1D-myo-inositol => 1-phosphatidyl-1D-myo-inositol 3-phosphate + ADP + H+_p+1  (vacuolar membrane)
   Genes: YALI1_F13097g [YALI1F13097g] or YALI1_E40076g [YALI1E40076g]
   MetaNetX MNXR102816

14. 1-phosphatidylinositol-3-phosphate 5-kinase (R7), EC 2.7.1.150
   1-phosphatidyl-1D-myo-inositol 3-phosphate + ATP => 1-phosphatidyl-1D-myo-inositol 3,5-bisphosphate + ADP + H+_p+1  (vacuolar membrane)
   Genes: YALI1_E34425g [YALI1E34425g]
   KEGG R05802; MetaNetX MNXR189802

15. PI 3,5-P2 phosphatase (R1757)
   1-phosphatidyl-1D-myo-inositol 3,5-bisphosphate + H2O => 1-phosphatidyl-1D-myo-inositol 3-phosphate + phosphate  (vacuolar membrane)
   Genes: YALI1_E39248g [YALI1E39248g] and YALI1_B29562g [YALI1B29562g]

16. phosphatidylinositol 4-kinase (R1716), EC 2.7.1.67
   ATP + 1-phosphatidyl-1D-myo-inositol => ADP + H+_p+1 + 1-phosphatidyl-1D-myo-inositol 4-phosphate  (vacuolar membrane)
   Genes: YALI1_A02974g [YALI1A02974g]
   MetaNetX MNXR102825

17. lysoPI acyltransferase, ER membrane (R1719)
   acyl-CoA + sn-2-acyl-1-lysophosphatidylinositol <=> CoA + 1-phosphatidyl-1D-myo-inositol  (endosomal membrane)
   Genes: YALI1_F04157g [YALI1F04157g]

18. PI 4,5-P2 phospholipase C (R1740), EC 3.1.4.11
   H2O + 1-phosphatidyl-1D-myo-inositol 4,5-bisphosphate => H+_p+1 + diglyceride + 1D-myo-inositol 1,4,5-trisphosphate  (cytoplasm)
   Genes: YALI1_C05570g [YALI1C05570g]

19. PI 3-P phosphatase (R1746)
   H2O + 1-phosphatidyl-1D-myo-inositol 3-phosphate => phosphate + 1-phosphatidyl-1D-myo-inositol  (endosomal membrane)
   Genes: YALI1_D07665g [YALI1D07665g]

20. PI 3-P phosphatase (R1747)
   H2O + 1-phosphatidyl-1D-myo-inositol 3-phosphate => phosphate + 1-phosphatidyl-1D-myo-inositol  (Golgi membrane)
   Genes: YALI1_D07665g [YALI1D07665g]

21. inositolphosphotransferase (R1815), EC 4.6.1.13
   mannosylinositol phosphorylceramide A (C24) [Golgi apparatus] + 1-phosphatidyl-1D-myo-inositol [Golgi membrane] => inositol phosphomannosylinositol phosphoceramide A (C24) [Golgi apparatus] + diglyceride [Golgi membrane]
   Genes: YALI1_E19647g [YALI1E19647g] Closed in the default model.

22. inositolphosphotransferase (R1816), EC 4.6.1.13
   mannosylinositol phosphorylceramide A (C26) [Golgi apparatus] + 1-phosphatidyl-1D-myo-inositol [Golgi membrane] => inositol phosphomannosylinositol phosphoceramide A (C26) [Golgi apparatus] + diglyceride [Golgi membrane]
   Genes: YALI1_E19647g [YALI1E19647g] Closed in the default model.

23. inositolphosphotransferase (R1817), EC 4.6.1.13
   mannosylinositol phosphorylceramide B' (C24) [Golgi apparatus] + 1-phosphatidyl-1D-myo-inositol [Golgi membrane] => inositol phosphomannosylinositol phosphoceramide B' (C24) [Golgi apparatus] + diglyceride [Golgi membrane]
   Genes: YALI1_E19647g [YALI1E19647g] Closed in the default model.

24. Reaction (R2048)
   mannosylinositol phosphorylceramide B' (C24) + 1D-myo-inositol 1-phosphate + 2 H+_p+1 <=> inositol phosphomannosylinositol phosphoceramide B' (C24) + H2O  (Golgi apparatus)
   Genes: COBRAProtein990 [YALIUNK3]

25. inositolphosphotransferase (R1818), EC 4.6.1.13
   mannosylinositol phosphorylceramide B' (C26) [Golgi apparatus] + 1-phosphatidyl-1D-myo-inositol [Golgi membrane] => inositol phosphomannosylinositol phosphoceramide B' (C26) [Golgi apparatus] + diglyceride [Golgi membrane]
   Genes: YALI1_E19647g [YALI1E19647g] Closed in the default model.

26. inositolphosphotransferase (R1819), EC 4.6.1.13
   mannosylinositol phosphorylceramide B (C24) [Golgi apparatus] + 1-phosphatidyl-1D-myo-inositol [Golgi membrane] => inositol phosphomannosylinositol phosphoceramide B (C24) [Golgi apparatus] + diglyceride [Golgi membrane]
   Genes: YALI1_E19647g [YALI1E19647g] Closed in the default model.

27. inositolphosphotransferase (R1820), EC 4.6.1.13
   mannosylinositol phosphorylceramide B (C26) [Golgi apparatus] + 1-phosphatidyl-1D-myo-inositol [Golgi membrane] => inositol phosphomannosylinositol phosphoceramide B (C26) [Golgi apparatus] + diglyceride [Golgi membrane]
   Genes: YALI1_E19647g [YALI1E19647g] Closed in the default model.

28. inositolphosphotransferase (R1821), EC 4.6.1.13
   mannosylinositol phosphorylceramide C (C24) [Golgi apparatus] + 1-phosphatidyl-1D-myo-inositol [Golgi membrane] => inositol phosphomannosylinositol phosphoceramide C (C24) [Golgi apparatus] + diglyceride [Golgi membrane]
   Genes: YALI1_E19647g [YALI1E19647g] Closed in the default model.

29. inositolphosphotransferase (R1822), EC 4.6.1.13
   mannosylinositol phosphorylceramide C (C26) [Golgi apparatus] + 1-phosphatidyl-1D-myo-inositol [Golgi membrane] => inositol phosphomannosylinositol phosphoceramide C (C26) [Golgi apparatus] + diglyceride [Golgi membrane]
   Genes: YALI1_E19647g [YALI1E19647g] Closed in the default model.

30. inositolphosphotransferase (R1823), EC 4.6.1.13
   mannosylinositol phosphorylceramide D (C24) [Golgi apparatus] + 1-phosphatidyl-1D-myo-inositol [Golgi membrane] => inositol phosphomannosylinositol phosphoceramide D (C24) [Golgi apparatus] + diglyceride [Golgi membrane]
   Genes: YALI1_E19647g [YALI1E19647g] Closed in the default model.

31. inositolphosphotransferase (R1824), EC 4.6.1.13
   mannosylinositol phosphorylceramide D (C26) [Golgi apparatus] + 1-phosphatidyl-1D-myo-inositol [Golgi membrane] => inositol phosphomannosylinositol phosphoceramide D (C26) [Golgi apparatus] + diglyceride [Golgi membrane]
   Genes: YALI1_E19647g [YALI1E19647g] Closed in the default model.

32. IPC synthase (R1825), EC 4.6.1.13
   ceramide-2'-(C24) [Golgi apparatus] + 1-phosphatidyl-1D-myo-inositol [Golgi membrane] => diglyceride [Golgi membrane] + inositol-P-ceramide B'-(C24) [Golgi apparatus]
   Genes: YALI1_E19647g [YALI1E19647g] Closed in the default model.

33. IPC synthase (R1826), EC 4.6.1.13
   ceramide-2'-(C26) [Golgi apparatus] + 1-phosphatidyl-1D-myo-inositol [Golgi membrane] => diglyceride [Golgi membrane] + inositol-P-ceramide B'-(C26) [Golgi apparatus]
   Genes: YALI1_E19647g [YALI1E19647g] Closed in the default model.

34. IPC synthase (R1827), EC 4.6.1.13
   ceramide-3-(C24) [Golgi apparatus] + 1-phosphatidyl-1D-myo-inositol [Golgi membrane] => diglyceride [Golgi membrane] + inositol-P-ceramide C-(C24) [Golgi apparatus]
   Genes: YALI1_E19647g [YALI1E19647g] Closed in the default model.

35. IPC synthase (R1828), EC 4.6.1.13
   ceramide-3-(C26) [Golgi apparatus] + 1-phosphatidyl-1D-myo-inositol [Golgi membrane] => diglyceride [Golgi membrane] + inositol-P-ceramide C-(C26) [Golgi apparatus]
   Genes: YALI1_E19647g [YALI1E19647g] Closed in the default model.

36. IPC synthase (R1829), EC 4.6.1.13
   ceramide-1-(C24) [Golgi apparatus] + 1-phosphatidyl-1D-myo-inositol [Golgi membrane] => diglyceride [Golgi membrane] + inositol-P-ceramide A-(C24) [Golgi apparatus]
   Genes: YALI1_E19647g [YALI1E19647g] Closed in the default model.

37. IPC synthase (R1830), EC 4.6.1.13
   ceramide-1-(C26) [Golgi apparatus] + 1-phosphatidyl-1D-myo-inositol [Golgi membrane] => diglyceride [Golgi membrane] + inositol-P-ceramide A-(C26) [Golgi apparatus]
   Genes: YALI1_E19647g [YALI1E19647g] Closed in the default model.

38. IPC synthase (R1831), EC 4.6.1.13
   ceramide-2-(C24) [Golgi apparatus] + 1-phosphatidyl-1D-myo-inositol [Golgi membrane] => diglyceride [Golgi membrane] + inositol-P-ceramide B-(C24) [Golgi apparatus]
   Genes: YALI1_E19647g [YALI1E19647g] Closed in the default model.

39. IPC synthase (R1832), EC 4.6.1.13
   ceramide-2-(C26) [Golgi apparatus] + 1-phosphatidyl-1D-myo-inositol [Golgi membrane] => diglyceride [Golgi membrane] + inositol-P-ceramide B-(C26) [Golgi apparatus]
   Genes: YALI1_E19647g [YALI1E19647g] Closed in the default model.

40. IPC synthase (R1833), EC 4.6.1.13
   ceramide-4-(C24) [Golgi apparatus] + 1-phosphatidyl-1D-myo-inositol [Golgi membrane] => diglyceride [Golgi membrane] + inositol-P-ceramide D-(C24) [Golgi apparatus]
   Genes: YALI1_E19647g [YALI1E19647g] Closed in the default model.

41. IPC synthase (R1834), EC 4.6.1.13
   ceramide-4-(C26) [Golgi apparatus] + 1-phosphatidyl-1D-myo-inositol [Golgi membrane] => diglyceride [Golgi membrane] + inositol-P-ceramide D-(C26) [Golgi apparatus]
   Genes: YALI1_E19647g [YALI1E19647g] Closed in the default model.

42. phosphatidylinositol 4-kinase (R1837), EC 2.7.1.67
   ATP + 1-phosphatidyl-1D-myo-inositol => H+_p+1 + ADP + 1-phosphatidyl-1D-myo-inositol 4-phosphate  (Golgi membrane)
   Genes: YALI1_B03719g [YALI1B03719g] or YALI1_E18242g [YALI1E18242g]
   MetaNetX MNXR102825

43. PI 4-P phosphatase (R1751)
   H2O + 1-phosphatidyl-1D-myo-inositol 4-phosphate => phosphate + 1-phosphatidyl-1D-myo-inositol  (Golgi membrane)
   Genes: YALI1_D07665g [YALI1D07665g]

44. PI 3,5-P2 phosphatase (R1753), EC 3.1.3.36
   H2O + 1-phosphatidyl-1D-myo-inositol 3,5-bisphosphate => phosphate + 1-phosphatidyl-1D-myo-inositol 3-phosphate  (cytoplasm)
   Genes: YALI1_D08205g [YALI1D08205g]

45. PI 3-P phosphatase (R1745), EC 3.1.3.36
   H2O + 1-phosphatidyl-1D-myo-inositol 3-phosphate => phosphate + 1-phosphatidyl-1D-myo-inositol  (cytoplasm)
   Genes: YALI1_D08205g [YALI1D08205g] or YALI1_E28097g [YALI1E28097g]

46. 1-Phosphatidyl-D-myo-inositol inositolphosphohydrolase (R2171)
   100 H2O + 1-phosphatidyl-1D-myo-inositol => 100 H+_p+1 + 100 1D-myo-inositol 1-phosphate + 1,2-Diacyl-sn-glycerol  (cytoplasm)
   Genes: YALI1_D13510g [YALI1D13510g]
   KEGG R03332; MetaNetX MNXR148100

47. PI 4,5-P2 phosphatase (R1755), EC 3.1.3.36
   H2O + 1-phosphatidyl-1D-myo-inositol 4,5-bisphosphate => phosphate + 1-phosphatidyl-1D-myo-inositol 4-phosphate  (cytoplasm)
   Genes: YALI1_D08205g [YALI1D08205g]

48. PI 4-P phosphatase (R1749), EC 3.1.3.36
   H2O + 1-phosphatidyl-1D-myo-inositol 4-phosphate => phosphate + 1-phosphatidyl-1D-myo-inositol  (cytoplasm)
   Genes: YALI1_D08205g [YALI1D08205g]

49. PI 4,5-P2 phosphatase (R1756)
   H2O + 1-phosphatidyl-1D-myo-inositol 4,5-bisphosphate => phosphate + 1-phosphatidyl-1D-myo-inositol 4-phosphate  (endosomal membrane)
   Genes: YALI1_F16045g [YALI1F16045g]

50. PI 4-P phosphatase (R1750)
   H2O + 1-phosphatidyl-1D-myo-inositol 4-phosphate => phosphate + 1-phosphatidyl-1D-myo-inositol  (endosomal membrane)
   Genes: YALI1_D07665g [YALI1D07665g]

51. phosphatidylinositol 4-kinase (R1838), EC 2.7.1.67
   ATP + 1-phosphatidyl-1D-myo-inositol => H+_p+1 + ADP + 1-phosphatidyl-1D-myo-inositol 4-phosphate  (nucleus)
   Genes: YALI1_B03719g [YALI1B03719g]
   MetaNetX MNXR102825

52. phosphatidylinositol-4-phosphate 5-kinase (R1840), EC 2.7.1.68
   ATP + 1-phosphatidyl-1D-myo-inositol 4-phosphate => H+_p+1 + ADP + 1-phosphatidyl-1D-myo-inositol 4,5-bisphosphate  (nucleus)
   Genes: YALI1_F30903g [YALI1F30903g]
   KEGG R03469; MetaNetX MNXR189816

53. PI 4,5-P2 phospholipase C (R1741), EC 3.1.4.11
   H2O + 1-phosphatidyl-1D-myo-inositol 4,5-bisphosphate => H+_p+1 + 1D-myo-inositol 1,4,5-trisphosphate + diglyceride  (nucleus)
   Genes: YALI1_C05570g [YALI1C05570g]

54. inositol-1,3,4,5,6-pentakisphosphate 2-kinase (R422), EC 2.7.1.158
   ATP + H+_p+1 + myo-inositol 1,3,4,5,6-pentakisphosphate => ADP + myo-inositol hexakisphosphate  (nucleus)
   Genes: YALI1_E08530g [YALI1E08530g]
   Rhea 20313, 20314; KEGG R05202; MetaNetX MNXR192570

55. inositol-1,3,4,5-triphosphate 6-kinase, nucleus (R423), EC 2.7.-.-
   ATP + H+_p+1 + 1D-myo-inositol 1,3,4,5-tetrakisphosphate => myo-inositol 1,3,4,5,6-pentakisphosphate + ADP  (nucleus)
   Genes: YALI1_B14978g [YALI1B14978g]
   KEGG R10953; MetaNetX MNXR188397

56. inositol-1,4,5,6- tetrakisphosphate 3-kinase, nucleus (R424), EC 2.7.1.151, 2.7.-.-
   ATP + H+_p+1 + 1D-myo-inositol 1,4,5,6-tetrakisphosphate => myo-inositol 1,3,4,5,6-pentakisphosphate + ADP  (nucleus)
   Genes: YALI1_B14978g [YALI1B14978g]

57. inositol-1,4,5-triphosphate 6-kinase, nucleus (R425), EC 2.7.1.151, 2.7.-.-
   ATP + 1D-myo-inositol 1,4,5-trisphosphate => 7 H+_p+1 + ADP + 1D-myo-inositol 1,4,5,6-tetrakisphosphate  (nucleus)
   Genes: YALI1_B14978g [YALI1B14978g]
   Rhea 17717, 17718; KEGG R05800; MetaNetX MNXR190668

58. inositol-1,4,5-trisphosphate 3-kinase, nucleus (R426), EC 2.7.1.127, 2.7.-.-
   ATP + 1D-myo-inositol 1,4,5-trisphosphate => 7 H+_p+1 + ADP + 1D-myo-inositol 1,3,4,5-tetrakisphosphate  (nucleus)
   Genes: YALI1_B14978g [YALI1B14978g]
   Rhea 11020, 11021; KEGG R03433; MetaNetX MNXR188405

59. Reaction (R2045), EC 3.1.1.5
   sn-glycero-3-phosphocholine + fatty acid => 1-acylglycerophosphocholine  (extracellular)
   Genes: YALI1_F25649g [YALI1F25649g] or YALI1_F18979g [YALI1F18979g] or YALI1_E19263g [YALI1E19263g] or YALI1_D10495g [YALI1D10495g] or YALI1_B02733g [YALI1B02733g]

60. Reaction (R2046)
   GDP-alpha-D-mannose + inositol-P-ceramide B' (C24) <=> mannosylinositol phosphorylceramide B' (C24)  (Golgi apparatus)
   Genes: COBRAProtein989 [YALIUNK4]

61. 1-phosphatidylinositol-3-phosphate 5-kinase (R8), EC 2.7.1.150, 2.7.1.68
   1-phosphatidyl-1D-myo-inositol 3-phosphate + ATP => 1-phosphatidyl-1D-myo-inositol 3,5-bisphosphate + ADP + H+_p+1  (endosome)
   Genes: YALI1_F30903g [YALI1F30903g]
   KEGG R05802; MetaNetX MNXR189802

62. PI 3,5-P2 phosphatase (R1752), EC 3.1.3.36
   1-phosphatidyl-1D-myo-inositol 3,5-bisphosphate + H2O => 1-phosphatidyl-1D-myo-inositol 3-phosphate + phosphate  (endosome)
   Genes: YALI1_D08205g [YALI1D08205g]

63. PI 3-P phosphatase (R1744), EC 3.1.3.36
   1-phosphatidyl-1D-myo-inositol 3-phosphate + H2O => phosphate + 1-phosphatidyl-1D-myo-inositol  (endosome)
   Genes: YALI1_D08205g [YALI1D08205g]

64. phosphatidylinositol 4-kinase (R1717), EC 2.7.1.67
   ATP + 1-phosphatidyl-1D-myo-inositol => ADP + H+_p+1 + 1-phosphatidyl-1D-myo-inositol 4-phosphate  (endosome)
   Genes: YALI1_E33150g [YALI1E33150g] or YALI1_A02974g [YALI1A02974g]
   MetaNetX MNXR102825

65. phosphatidylinositol-4-phosphate 5-kinase (R1718), EC 2.7.1.68
   ATP + 1-phosphatidyl-1D-myo-inositol 4-phosphate => ADP + H+_p+1 + 1-phosphatidyl-1D-myo-inositol 4,5-bisphosphate  (endosome)
   Genes: YALI1_F30903g [YALI1F30903g]
   KEGG R03469; MetaNetX MNXR189816

66. PI 4,5-P2 phosphatase (R1754), EC 3.1.3.36
   H2O + 1-phosphatidyl-1D-myo-inositol 4,5-bisphosphate => phosphate + 1-phosphatidyl-1D-myo-inositol 4-phosphate  (endosome)
   Genes: YALI1_D08205g [YALI1D08205g]

67. PI 4-P phosphatase (R1748), EC 3.1.3.36
   H2O + 1-phosphatidyl-1D-myo-inositol 4-phosphate => phosphate + 1-phosphatidyl-1D-myo-inositol  (endosome)
   Genes: YALI1_D08205g [YALI1D08205g]

68. PI phospholipase B (R1738), EC 3.1.1.5
   H2O + 1-phosphatidyl-1D-myo-inositol => H+_p+1 + fatty acid + 1-acylglycerophosphoinositol  (endosome)
   Genes: YALI1_E19263g [YALI1E19263g] or YALI1_D10495g [YALI1D10495g] or YALI1_B02733g [YALI1B02733g] or YALI1_E26513g [YALI1E26513g]